One subsystem of Nostoc-punctiforme (paromita98/RECONSTRUCTION-OF-GENOME-SCALE-METABOLIC-MODEL), a genome-scale metabolic model of Nostoc punctiforme: 22 reactions.

reaction | equation | compartment | EC | gene rule | PMID
ATP:cytidine 5'-phosphotransferase | ATP + Cytidine => H+ + ADP + CMP | cytosol | 2.7.1.48 | - | -
UTP:cytidine 5'-phosphotransferase | UTP + Cytidine => H+ + UDP + CMP | cytosol | 2.7.1.48 | - | -
GTP:cytidine 5'-phosphotransferase | GTP + Cytidine => H+ + GDP + CMP | cytosol | 2.7.1.48 | - | -
ITP:cytidine 5'-phosphotransferase | Cytidine + ITP => H+ + CMP + IDP | cytosol | 2.7.1.48 | - | -
dATP:cytidine 5'-phosphotransferase | Cytidine + dATP => H+ + CMP + dADP | cytosol | 2.7.1.48 | - | -
Cytidine aminohydrolase | H2O + H+ + Cytidine => NH3 + Uridine | cytosol | 3.5.4.5, 3.5.4.14 | - | -
ATP:uridine 5'-phosphotransferase | ATP + Uridine => H+ + ADP + UMP | cytosol | 2.7.1.48 | - | -
UTP:uridine 5'-phosphotransferase | UTP + Uridine => H+ + UDP + UMP | cytosol | 2.7.1.48 | - | -
GTP:uridine 5'-phosphotransferase | GTP + Uridine => H+ + UMP + GDP | cytosol | 2.7.1.48 | - | -
ITP:uridine 5'-phosphotransferase | ITP + Uridine => H+ + UMP + IDP | cytosol | 2.7.1.48 | - | -
dATP:uridine 5'-phosphotransferase | Uridine + dATP => H+ + UMP + dADP | cytosol | 2.7.1.48 | - | -
dGTP:uridine 5'-phosphotransferase | Uridine + dGTP => H+ + UMP + dGDP | cytosol | 2.7.1.48 | - | -
dTTP:uridine 5'-phosphotransferase | Uridine + TTP => H+ + UMP + dTDP | cytosol | 2.7.1.48 | - | -
dCTP:uridine 5'-phosphotransferase | Uridine + dCTP => H+ + UMP + dCDP | cytosol | 2.7.1.48 | - | -
dUTP:uridine 5'-phosphotransferase | Uridine + dUTP => H+ + UMP + dUDP | cytosol | 2.7.1.48 | - | -
dGTP:cytidine 5'-phosphotransferase | Cytidine + dGTP => H+ + CMP + dGDP | cytosol | 2.7.1.48 | - | -
dTTP:cytidine 5'-phosphotransferase | Cytidine + TTP => H+ + CMP + dTDP | cytosol | 2.7.1.48 | - | -
dCTP:cytidine 5'-phosphotransferase | Cytidine + dCTP => H+ + CMP + dCDP | cytosol | 2.7.1.48 | - | -
dUTP:cytidine 5'-phosphotransferase | Cytidine + dUTP => H+ + CMP + dUDP | cytosol | 2.7.1.48 | - | -
Deoxycytidine aminohydrolase | H2O + H+ + Deoxycytidine => NH3 + Deoxyuridine | cytosol | 3.5.4.5, 3.5.4.14 | - | -
5'-deoxy-5-fluorocytidine aminohydrolase | H2O + H+ + 5'-Deoxy-5-fluorocytidine => NH3 + Doxifluridine | cytosol | 3.5.4.5, 3.5.4.14 | - | -
ATP:5-fluorouridine 5'-phosphotransferase | ATP + 5-Fluorouridine => ADP + 5-Fluorouridine monophosphate | cytosol | 2.7.1.48 | - | -

Subsystem: pyrimidine ribonucleosides salvage I